A KEGG organism pathway
Organism: Corynebacterium diphtheriae INCA 402 (Prokaryotes > Bacteria > Actinomycetota > Corynebacterium) (part 2 of 2)
Projected from a reference pathway through KEGG orthologs, so not all of it need apply to this organism.

Further reactions
* Acetyl-CoA <=> Malonyl-CoA. ATP + Acetyl-CoA + HCO3- <=> ADP + Orthophosphate + Malonyl-CoA (R00742, EC 6.4.1.2). Catalysed by acetyl-CoA/propionyl-CoA/long-chain acyl-CoA carboxylase, biotin carboxylase, biotin carboxyl carrier protein: accBC (CDB402_0564).
* Acetaldehyde <=> Acetate. Acetaldehyde + NADP+ + H2O <=> Acetate + NADPH + H+ (R00711, EC 1.2.1.-). Catalysed by aldehyde dehydrogenase: aldA (CDB402_1967).
* Phosphoenolpyruvate + Glycerone <=> Pyruvate + Glycerone phosphate (R01012, EC 2.7.1.121). Catalysed by phosphoenolpyruvate---glycerone phosphotransferase subunit DhaK: CDB402_2194.
* Pyruvate <=> Phosphoenolpyruvate. ATP + Pyruvate <=> ADP + Phosphoenolpyruvate (R00200, EC 2.7.1.40). Catalysed by pyruvate kinase: pyk (CDB402_1458).
* Pyruvate <=> Acetyl-CoA. Pyruvate + CoA + NAD+ <=> Acetyl-CoA + CO2 + NADH + H+ (R00209, EC 1.2.1.104). Catalysed by pyruvate dehydrogenase E1 component: aceE (CDB402_1578); dihydrolipoyl dehydrogenase: lpd; pyruvate dehydrogenase E2 component (dihydrolipoyllysine-residue acetyltransferase): sucB (CDB402_1542).
* Oxaloacetate <=> Phosphoenolpyruvate. GTP + Oxaloacetate <=> GDP + Phosphoenolpyruvate + CO2 (R00431, EC 4.1.1.32). Catalysed by phosphoenolpyruvate carboxykinase (GTP): pck (CDB402_2040).
* Oxaloacetate <=> Phosphoenolpyruvate. ITP + Oxaloacetate <=> IDP + Phosphoenolpyruvate + CO2 (R00726, EC 4.1.1.32). Catalysed by phosphoenolpyruvate carboxykinase (GTP): pck.
* L-Tyrosine <=> 3-(4-Hydroxyphenyl)pyruvate. L-Tyrosine + 2-Oxoglutarate <=> 3-(4-Hydroxyphenyl)pyruvate + L-Glutamate (R00734, EC 2.6.1.9). Catalysed by histidinol-phosphate aminotransferase: CDB402_0145, hisC, CDB402_1572.
* Isopentenyl diphosphate + Geranyl diphosphate <=> 2-cis,6-trans-Farnesyl diphosphate. Geranyl diphosphate + Isopentenyl diphosphate <=> 2-cis,6-trans-Farnesyl diphosphate + Diphosphate (R08528, EC 2.5.1.68). Catalysed by short-chain Z-isoprenyl diphosphate synthase: uppS1 (CDB402_0808).
* Dimethylallyl diphosphate <=> tRNA containing 6-isopentenyladenosine. Dimethylallyl diphosphate + tRNA adenine <=> Diphosphate + tRNA containing 6-isopentenyladenosine (R01122, EC 2.5.1.75). Catalysed by tRNA dimethylallyltransferase: CDB402_1353.
* Dimethylallyl diphosphate <=> 1-Hydroxy-2-methyl-2-butenyl 4-diphosphate. Dimethylallyl diphosphate + 2 Oxidized ferredoxin + H2O <=> 1-Hydroxy-2-methyl-2-butenyl 4-diphosphate + 2 Reduced ferredoxin + 2 H+ (R08210, EC 1.17.7.4). Catalysed by 4-hydroxy-3-methylbut-2-en-1-yl diphosphate reductase: ispH.
* 2,3-Dihydroxybenzoate <=> Enterochelin. 6 ATP + 3 2,3-Dihydroxybenzoate + 3 L-Serine <=> Enterochelin + 6 AMP + 6 Diphosphate (R07644, EC 6.3.2.14). Catalysed by enterobactin synthetase component D / holo-[acyl-carrier protein] synthase: pptA (CDB402_1382).
* (S)-2-Acetolactate <=> (R)-Acetoin. (S)-2-Acetolactate <=> (R)-Acetoin + CO2 (R02948, EC 4.1.1.5). Catalysed by acetolactate decarboxylase: alsD (CDB402_0866).
* L-Valine <=> 3-Methyl-2-oxobutanoic acid. L-Valine + Pyruvate <=> 3-Methyl-2-oxobutanoic acid + L-Alanine (R01215, EC 2.6.1.66). Catalysed by alanine-synthesizing transaminase: alaT (CDB402_1999).
* 2-Oxoglutarate <=> Succinyl-CoA. 2-Oxoglutarate + CoA + NAD+ <=> Succinyl-CoA + CO2 + NADH + H+ (R08549, EC 1.2.1.105). Catalysed by dihydrolipoyl dehydrogenase: lpd; multifunctional 2-oxoglutarate metabolism enzyme: sucA (CDB402_0878).
* L-Glutamate <=> L-Glutamyl 5-phosphate. ATP + L-Glutamate <=> ADP + L-Glutamyl 5-phosphate (R00239, EC 2.7.2.11). Catalysed by glutamate 5-kinase: proB (CDB402_1665).
* L-Glutamate <=> N-Acetyl-L-glutamate. Acetyl-CoA + L-Glutamate <=> CoA + N-Acetyl-L-glutamate (R00259, EC 2.3.1.1). Catalysed by glutamate N-acetyltransferase / amino-acid N-acetyltransferase: argJ (CDB402_1055); N-acetylglutamate synthase: CDB402_1900.
* N-Acetyl-L-glutamate <=> N-Acetyl-L-glutamate 5-phosphate. ATP + N-Acetyl-L-glutamate <=> ADP + N-Acetyl-L-glutamate 5-phosphate (R02649, EC 2.7.2.8). Catalysed by acetylglutamate kinase: argB (CDB402_1056).
* Uroporphyrinogen I <=> Coproporphyrinogen I. Uroporphyrinogen I <=> Coproporphyrinogen I + 4 CO2 (R04972, EC 4.1.1.37). Catalysed by uroporphyrinogen decarboxylase: hemE.
* Coproporphyrinogen III <=> Coproporphyrin III. Coproporphyrinogen III + 3 Oxygen <=> Coproporphyrin III + 3 Hydrogen peroxide (R04178, EC 1.3.3.15). Catalysed by protoporphyrinogen/coproporphyrinogen III oxidase: hemG.
* Protoporphyrin <=> Magnesium protoporphyrin. ATP + Protoporphyrin + Magnesium cation + H2O <=> ADP + Orthophosphate + Magnesium protoporphyrin + 2 H+ (R03877, EC 6.6.1.1). Catalysed by magnesium chelatase subunit I: chlI2 (CDB402_1400).
* Heme <=> Heme O. Heme + H2O + trans,trans-Farnesyl diphosphate <=> Heme O + Diphosphate (R07411, EC 2.5.1.141). Catalysed by heme o synthase: ctaB (CDB402_1205).
* Heme O <=> Heme A. Heme O + H2O + 2 Acceptor <=> Heme A + 2 Reduced acceptor (R07412, EC 1.17.99.9). Catalysed by heme a synthase: ctaA (CDB402_1204).
* Heme <=> Biliverdin. Heme + 6 Reduced ferredoxin + 3 Oxygen + 6 H+ <=> Biliverdin + Fe2+ + CO + 6 Oxidized ferredoxin + 3 H2O (R11579, EC 1.14.15.20). Catalysed by heme oxygenase (biliverdin-producing, ferredoxin): hmuO (CDB402_1558).
* 3-Phospho-D-glycerate <=> 3-Phospho-D-glyceroyl phosphate. ATP + 3-Phospho-D-glycerate <=> ADP + 3-Phospho-D-glyceroyl phosphate (R01512, EC 2.7.2.3). Catalysed by phosphoglycerate kinase: pgk (CDB402_1213).
* 3-Phospho-D-glycerate <=> 3-Phosphonooxypyruvate. 3-Phospho-D-glycerate + NAD+ <=> 3-Phosphonooxypyruvate + NADH + H+ (R01513, EC 1.1.1.95). Catalysed by D-3-phosphoglycerate dehydrogenase / 2-oxoglutarate reductase: serA (CDB402_0981).
* L-Serine <=> Pyruvate. L-Serine <=> Pyruvate + Ammonia (R00220, EC 4.3.1.17, 4.3.1.19). Catalysed by L-serine dehydratase: sdaA (CDB402_0403), sdaB (CDB402_1260); threonine dehydratase: ilvA (CDB402_1483).
* L-Serine <=> O-Phospho-L-serine. O-Phospho-L-serine + H2O <=> L-Serine + Orthophosphate (R00582, EC 3.1.3.3). Catalysed by phosphoserine phosphatase: serB (CDB402_1729).
* O-Phospho-L-serine <=> 3-Phosphonooxypyruvate. O-Phospho-L-serine + 2-Oxoglutarate <=> 3-Phosphonooxypyruvate + L-Glutamate (R04173, EC 2.6.1.52). Catalysed by phosphoserine aminotransferase: serC (CDB402_0694).
* L-Cystathionine <=> L-Homocysteine. L-Cystathionine + H2O <=> L-Homocysteine + Ammonia + Pyruvate (R01286, EC 4.4.1.13). Catalysed by cysteine-S-conjugate beta-lyase: aecD (CDB402_1626).
* L-Homocysteine <=> L-Methionine. 5-Methyltetrahydrofolate + L-Homocysteine <=> Tetrahydrofolate + L-Methionine (R00946, EC 2.1.1.13). Catalysed by 5-methyltetrahydrofolate--homocysteine methyltransferase: metH (CDB402_1168).
* 2-(2'-Methylthio)ethylmalic acid <=> 3-(2'-Methylthio)ethylmalic acid (R08620, EC 4.2.1.170). Catalysed by 3-isopropylmalate/(R)-2-methylmalate dehydratase large subunit: leuC.
* 2-Oxo-5-methylthiopentanoic acid <=> Homomethionine. 2-Oxo-5-methylthiopentanoic acid + L-Amino acid <=> Homomethionine + 2-Oxo acid (R08622, EC 2.6.1.-). Catalysed by branched-chain amino acid aminotransferase: ilvE.
* D-Glycerate <=> 2-Phospho-D-glycerate. D-Glycerate + ATP <=> 2-Phospho-D-glycerate + ADP (R08572, EC 2.7.1.165). Catalysed by glycerate 2-kinase: CDB402_1453.
* 2-Phospho-D-glycerate <=> Phosphoenolpyruvate. 2-Phospho-D-glycerate <=> Phosphoenolpyruvate + H2O (R00658, EC 4.2.1.11). Catalysed by enolase 1/2/3: eno (CDB402_0796).
* 2-Phospho-D-glycerate <=> 3-Phospho-D-glycerate (R01518, EC 5.4.2.11). Catalysed by 2,3-bisphosphoglycerate-dependent phosphoglycerate mutase: gpmA (CDB402_0303).
* Ammonia <=> L-Glutamine. L-Glutamine + H2O <=> L-Glutamate + Ammonia (R00256, EC 6.3.5.5). Catalysed by carbamoyl-phosphate synthase large subunit: carB; carbamoyl-phosphate synthase small subunit: carA.
* L-Proline <=> (S)-1-Pyrroline-5-carboxylate. L-Proline + NAD+ <=> (S)-1-Pyrroline-5-carboxylate + NADH + H+ (R01248, EC 1.5.1.2). Catalysed by pyrroline-5-carboxylate reductase: proC (CDB402_0309).
* L-Proline <=> (S)-1-Pyrroline-5-carboxylate. L-Proline + NADP+ <=> (S)-1-Pyrroline-5-carboxylate + NADPH + H+ (R01251, EC 1.5.1.2). Catalysed by pyrroline-5-carboxylate reductase: proC.
* ATP + Glycerol <=> ADP + sn-Glycerol 3-phosphate (R00847, EC 2.7.1.30). Catalysed by glycerol kinase: glpK (CDB402_2082).
* Links sn-Glycerol 3-phosphate and Glycerol. sn-Glycerol 3-phosphate + H2O <=> Glycerol + Orthophosphate (R00841, EC 3.1.3.21). Catalysed by glycerol-1-phosphatase: CDB402_1088.
* Phosphatidate <=> CDP-diacylglycerol. CTP + Phosphatidate <=> Diphosphate + CDP-diacylglycerol (R01799, EC 2.7.7.41). Catalysed by phosphatidate cytidylyltransferase: cdsA (CDB402_1413).
* Phosphatidate <=> 1-Acyl-sn-glycerol 3-phosphate. Phosphatidate + CoA <=> 1-Acyl-sn-glycerol 3-phosphate + Acyl-CoA (R02241, EC 2.3.1.51). Catalysed by 1-acyl-sn-glycerol-3-phosphate acyltransferase: plsC (CDB402_1522).
* Links Triacylglycerol and 1,2-Diacyl-sn-glycerol. Triacylglycerol + CoA <=> 1,2-Diacyl-sn-glycerol + Acyl-CoA (R02251, EC 2.3.1.20). Catalysed by diacylglycerol O-acyltransferase / trehalose O-mycolyltransferase / mycolyltransferase Ag85: cmtB (CDB402_2058).
* ADP <=> ATP. ATP + NDP <=> ADP + Nucleoside triphosphate (R00331, EC 2.7.4.6). Catalysed by nucleoside-diphosphate kinase: ndk (CDB402_1671).
* L-Glutamate 5-semialdehyde <=> L-Glutamyl 5-phosphate. L-Glutamate 5-semialdehyde + Orthophosphate + NADP+ <=> L-Glutamyl 5-phosphate + NADPH + H+ (R03313, EC 1.2.1.41). Catalysed by glutamate-5-semialdehyde dehydrogenase: proA (CDB402_1664).
* N-Acetyl-L-glutamate 5-semialdehyde <=> N-Acetyl-L-glutamate 5-phosphate. N-Acetyl-L-glutamate 5-semialdehyde + Orthophosphate + NADP+ <=> N-Acetyl-L-glutamate 5-phosphate + NADPH + H+ (R03443, EC 1.2.1.38). Catalysed by N-acetyl-gamma-glutamyl-phosphate reductase: CDB402_1054.
* sn-Glycerol 3-phosphate <=> Glycerone phosphate. sn-Glycerol 3-phosphate + NAD+ <=> Glycerone phosphate + NADH + H+ (R00842, EC 1.1.1.94). Catalysed by glycerol-3-phosphate dehydrogenase (NAD(P)+): gpsA (CDB402_1005).
* sn-Glycerol 3-phosphate <=> Glycerone phosphate. sn-Glycerol 3-phosphate + NADP+ <=> Glycerone phosphate + NADPH + H+ (R00844, EC 1.1.1.94). Catalysed by glycerol-3-phosphate dehydrogenase (NAD(P)+): gpsA.
* sn-Glycerol 3-phosphate <=> Glycerone phosphate. sn-Glycerol 3-phosphate + FAD <=> Glycerone phosphate + FADH2 (R00848, EC 1.1.5.3). Catalysed by glycerol-3-phosphate dehydrogenase: glpD (CDB402_2084).
* D-Ribulose 5-phosphate <=> D-Xylulose 5-phosphate (R01529, EC 5.1.3.1). Catalysed by ribulose-phosphate 3-epimerase: rpe (CDB402_1224).
* 2-Polyprenyl-6-methoxy-1,4-benzoquinone <=> 2-Polyprenyl-3-methyl-6-methoxy-1,4-benzoquinone. 2-Polyprenyl-6-methoxy-1,4-benzoquinone + S-Adenosyl-L-methionine <=> 2-Polyprenyl-3-methyl-6-methoxy-1,4-benzoquinone + S-Adenosyl-L-homocysteine (R08774). Catalysed by demethylmenaquinone methyltransferase / 2-methoxy-6-polyprenyl-1,4-benzoquinol methylase: ubiE.
* D-Fructose 6-phosphate <=> D-Fructose 1,6-bisphosphate. ATP + D-Fructose 6-phosphate <=> ADP + D-Fructose 1,6-bisphosphate (R00756, EC 2.7.1.11). Catalysed by ATP-dependent phosphofructokinase / diphosphate-dependent phosphofructokinase: pfkA (CDB402_0965).
* D-Fructose 1,6-bisphosphate <=> Glycerone phosphate + D-Glyceraldehyde 3-phosphate (R01068, EC 4.1.2.13). Catalysed by fructose-bisphosphate aldolase, class II: fda (CDB402_1948).
* D-Glyceraldehyde 3-phosphate <=> Glycerone phosphate (R01015, EC 5.3.1.1). Catalysed by triosephosphate isomerase (TIM): tpi (CDB402_1212).
* D-Glyceraldehyde 3-phosphate <=> 3-Phospho-D-glyceroyl phosphate. D-Glyceraldehyde 3-phosphate + Orthophosphate + NAD+ <=> 3-Phospho-D-glyceroyl phosphate + NADH + H+ (R01061, EC 1.2.1.12). Catalysed by glyceraldehyde 3-phosphate dehydrogenase (phosphorylating): gapB (CDB402_0773), gapA (CDB402_1214).
* D-Glyceraldehyde 3-phosphate + D-Fructose 6-phosphate <=> D-Erythrose 4-phosphate + D-Xylulose 5-phosphate. D-Fructose 6-phosphate + D-Glyceraldehyde 3-phosphate <=> D-Erythrose 4-phosphate + D-Xylulose 5-phosphate (R01067, EC 2.2.1.1). Catalysed by transketolase: tkt (CDB402_1206).
* D-Glyceraldehyde 3-phosphate + Sedoheptulose 7-phosphate <=> D-Xylulose 5-phosphate + D-Ribose 5-phosphate. Sedoheptulose 7-phosphate + D-Glyceraldehyde 3-phosphate <=> D-Ribose 5-phosphate + D-Xylulose 5-phosphate (R01641, EC 2.2.1.1). Catalysed by transketolase: tkt.
* D-Ribose 5-phosphate <=> 5-Phospho-alpha-D-ribose 1-diphosphate. ATP + D-Ribose 5-phosphate <=> AMP + 5-Phospho-alpha-D-ribose 1-diphosphate (R01049, EC 2.7.6.1). Catalysed by ribose-phosphate pyrophosphokinase: prsA (CDB402_0782).
* D-Ribose 5-phosphate <=> D-Ribulose 5-phosphate (R01056, EC 5.3.1.6). Catalysed by ribose 5-phosphate isomerase B: rpi (CDB402_1684).
* D-Glyceraldehyde 3-phosphate + Sedoheptulose 7-phosphate <=> D-Erythrose 4-phosphate + D-Fructose 6-phosphate. Sedoheptulose 7-phosphate + D-Glyceraldehyde 3-phosphate <=> D-Erythrose 4-phosphate + D-Fructose 6-phosphate (R08575, EC 2.2.1.2). Catalysed by transaldolase: tal (CDB402_1207).
* D-Fructose 6-phosphate <=> D-Fructose 1,6-bisphosphate. D-Fructose 1,6-bisphosphate + H2O <=> D-Fructose 6-phosphate + Orthophosphate (R00762, EC 3.1.3.11). Catalysed by fructose-1,6-bisphosphatase II: fbp (CDB402_0817).
* D-Fructose 6-phosphate <=> D-Fructose 1,6-bisphosphate. Diphosphate + D-Fructose 6-phosphate <=> Orthophosphate + D-Fructose 1,6-bisphosphate (R00764, EC 2.7.1.90). Catalysed by ATP-dependent phosphofructokinase / diphosphate-dependent phosphofructokinase: pfkA.
* 2-Oxoadipate <=> Glutaryl-CoA. 2-Oxoadipate + CoA + NAD+ <=> Glutaryl-CoA + CO2 + NADH + H+ (R01933, EC 1.2.1.-). Catalysed by dihydrolipoyl dehydrogenase: lpd.
* Indole <=> L-Tryptophan. L-Serine + Indole <=> L-Tryptophan + H2O (R00674, EC 4.2.1.20). Catalysed by tryptophan synthase alpha chain: trpA; tryptophan synthase beta chain: trpB1, trpB2.
* Propanoyl-CoA <=> (S)-Methylmalonyl-CoA. ATP + Propanoyl-CoA + HCO3- <=> ADP + Orthophosphate + (S)-Methylmalonyl-CoA (R01859, EC 6.4.1.3). Catalysed by acetyl-CoA/propionyl-CoA/long-chain acyl-CoA carboxylase, biotin carboxylase, biotin carboxyl carrier protein: accBC; propionyl-CoA/long-chain acyl-CoA carboxylase carboxyl transferase subunit: accD1 (CDB402_0573), pccB1 (CDB402_0574); acyl-CoA carboxylase epsilon subunit: CDB402_0572.
* Prephenate <=> 3-(4-Hydroxyphenyl)pyruvate. Prephenate + NAD+ <=> 3-(4-Hydroxyphenyl)pyruvate + CO2 + NADH + H+ (R01728, EC 1.3.1.12). Catalysed by prephenate dehydrogenase: tyrA (CDB402_0162).
* Isocitrate <=> Oxalosuccinate. Isocitrate + NADP+ <=> Oxalosuccinate + NADPH + H+ (R01899, EC 1.1.1.42). Catalysed by isocitrate dehydrogenase: icd (CDB402_0543).
* Oxalosuccinate <=> 2-Oxoglutarate. Oxalosuccinate <=> 2-Oxoglutarate + CO2 (R00268, EC 1.1.1.42). Catalysed by isocitrate dehydrogenase: icd.
* (S)-Malate <=> Oxaloacetate. (S)-Malate + Quinone <=> Oxaloacetate + Hydroquinone (R00361, EC 1.1.5.4). Catalysed by malate dehydrogenase (quinone): mqo (CDB402_1401).
* (S)-Malate <=> Fumarate. (S)-Malate <=> Fumarate + H2O (R01082, EC 4.2.1.2). Catalysed by fumarate hydratase, class II: fum (CDB402_0816).
* D-Glucose 1-phosphate <=> alpha-D-Glucose 6-phosphate (R00959, EC 5.4.2.2). Catalysed by phosphoglucomutase: pgm (CDB402_1748).
* alpha-D-Glucose 6-phosphate <=> beta-D-Glucose 6-phosphate (R02739, EC 5.1.3.15, 5.3.1.9). Catalysed by glucose-6-phosphate 1-epimerase: CDB402_2203; glucose-6-phosphate isomerase: pgi (CDB402_0719).
* beta-D-Glucose 6-phosphate <=> D-Glucono-1,5-lactone 6-phosphate. beta-D-Glucose 6-phosphate + NADP+ <=> D-Glucono-1,5-lactone 6-phosphate + NADPH + H+ (R02736, EC 1.1.1.363, 1.1.1.49). Catalysed by glucose-6-phosphate 1-dehydrogenase: zwf (CDB402_1208).
* D-Glucono-1,5-lactone 6-phosphate <=> 6-Phospho-D-gluconate. D-Glucono-1,5-lactone 6-phosphate + H2O <=> 6-Phospho-D-gluconate (R02035, EC 3.1.1.31). Catalysed by 6-phosphogluconolactonase: pgl (CDB402_1210).
* 6-Phospho-D-gluconate <=> D-Ribulose 5-phosphate. 6-Phospho-D-gluconate + NADP+ <=> D-Ribulose 5-phosphate + CO2 + NADPH + H+ (R01528, EC 1.1.1.44). Catalysed by 6-phosphogluconate dehydrogenase: gnd (CDB402_1122).
* 6-Phospho-D-gluconate <=> D-Ribulose 5-phosphate. 6-Phospho-D-gluconate + NAD+ <=> D-Ribulose 5-phosphate + CO2 + NADH + H+ (R10221, EC 1.1.1.343). Catalysed by 6-phosphogluconate dehydrogenase: gnd.
* beta-D-Glucose 6-phosphate <=> D-Glucono-1,5-lactone 6-phosphate. beta-D-Glucose 6-phosphate + NAD+ <=> D-Glucono-1,5-lactone 6-phosphate + NADH + H+ (R10907, EC 1.1.1.363). Catalysed by glucose-6-phosphate 1-dehydrogenase: zwf.
* alpha-D-Glucose 6-phosphate <=> beta-D-Fructose 6-phosphate (R02740, EC 5.3.1.9). Catalysed by glucose-6-phosphate isomerase: pgi.
* alpha-D-Glucose 6-phosphate <=> D-Fructose 6-phosphate (R13199, EC 5.3.1.9). Catalysed by glucose-6-phosphate isomerase: pgi.
* D-Glucose 1-phosphate <=> D-Glucose 6-phosphate (R08639, EC 5.4.2.2). Catalysed by phosphoglucomutase: pgm.
* D-Glucose 6-phosphate <=> D-Glucose. ATP + D-Glucose <=> ADP + D-Glucose 6-phosphate (R00299, EC 2.7.1.2). Catalysed by glucokinase: CDB402_0429, glk (CDB402_1523).
* D-Gluconic acid <=> 6-Phospho-D-gluconate. ATP + D-Gluconic acid <=> ADP + 6-Phospho-D-gluconate (R01737, EC 2.7.1.12). Catalysed by gluconokinase: gntK (CDB402_0170).
* D-Glucose 6-phosphate <=> D-Fructose 6-phosphate (R00771, EC 5.3.1.9). Catalysed by glucose-6-phosphate isomerase: pgi.
* D-Glucose 6-phosphate <=> 1D-myo-Inositol 3-phosphate (R07324, EC 5.5.1.4). Catalysed by myo-inositol-1-phosphate synthase: CDB402_0078.
* 1D-myo-Inositol 3-phosphate <=> myo-Inositol. 1D-myo-Inositol 3-phosphate + H2O <=> myo-Inositol + Orthophosphate (R01187, EC 3.1.3.25). Catalysed by myo-inositol-1(or 4)-monophosphatase: suhB (CDB402_1314), impA (CDB402_1464).
* Starch <=> D-Glucose 1-phosphate. Starch + Orthophosphate <=> Amylose + D-Glucose 1-phosphate (R02111, EC 2.4.1.1). Catalysed by glycogen phosphorylase: glgP (CDB402_1457); 4-alpha-glucanotransferase: malQ (CDB402_1616); pullulanase: CDB402_0781.
* L-Homoserine <=> O-Succinyl-L-homoserine. Succinyl-CoA + L-Homoserine <=> CoA + O-Succinyl-L-homoserine (R01777, EC 2.3.1.46). Catalysed by homoserine O-acetyltransferase/O-succinyltransferase: metX (CDB402_0533).
* Succinate <=> Fumarate. Quinone + Succinate <=> Hydroquinone + Fumarate (R02164, EC 1.3.5.1). Catalysed by succinate dehydrogenase flavoprotein subunit: sdhA (CDB402_0287); succinate dehydrogenase iron-sulfur subunit: sdhC (CDB402_0288); succinate dehydrogenase cytochrome b subunit: sdhB (CDB402_0286).
* Succinate <=> Succinyl-CoA. Succinyl-CoA + Acetate <=> Acetyl-CoA + Succinate (R10343, EC 2.8.3.18). Catalysed by succinyl-CoA:acetate CoA-transferase: cat1 (CDB402_1772).
* L-Threonine <=> 2-Oxobutanoate. L-Threonine <=> 2-Oxobutanoate + Ammonia (R00996, EC 4.3.1.19). Catalysed by threonine dehydratase: ilvA.
* Fe-coproporphyrin III <=> Coproporphyrin III. Fe-coproporphyrin III + 2 H+ <=> Coproporphyrin III + Fe2+ (R11329, EC 4.99.1.9). Catalysed by protoporphyrin/coproporphyrin ferrochelatase: hemH.
* Aminofructose 6-phosphate <=> Iminoerythrose 4-phosphate. Aminofructose 6-phosphate + D-Ribose 5-phosphate <=> Iminoerythrose 4-phosphate + Sedoheptulose 7-phosphate (R06590, EC 2.2.1.1). Catalysed by transketolase: tkt.
* AMP <=> ADP. ATP + AMP <=> 2 ADP (R00127, EC 2.7.4.3). Catalysed by adenylate kinase: adk (CDB402_0450).
* IMP <=> 1-(5'-Phosphoribosyl)-5-formamido-4-imidazolecarboxamide. IMP + H2O <=> 1-(5'-Phosphoribosyl)-5-formamido-4-imidazolecarboxamide (R01127, EC 3.5.4.10). Catalysed by phosphoribosylaminoimidazolecarboxamide formyltransferase / IMP cyclohydrolase: purH (CDB402_0726).
* IMP <=> Xanthosine 5'-phosphate. IMP + NAD+ + H2O <=> Xanthosine 5'-phosphate + NADH + H+ (R01130, EC 1.1.1.205). Catalysed by IMP dehydrogenase: guaB (CDB402_0489), CDB402_0490.
* Xanthosine 5'-phosphate <=> Xanthine. Xanthosine 5'-phosphate + Diphosphate <=> Xanthine + 5-Phospho-alpha-D-ribose 1-diphosphate (R02142, EC 2.4.2.8). Catalysed by hypoxanthine phosphoribosyltransferase: hpt (CDB402_1862).
* Xanthosine 5'-phosphate <=> Xanthosine. Xanthosine 5'-phosphate + H2O <=> Xanthosine + Orthophosphate (R02719, EC 3.1.3.5). Catalysed by 5'-nucleotidase: CDB402_1584.
* Xanthosine <=> Xanthine. Xanthosine + H2O <=> Xanthine + D-Ribose (R02143, EC 3.2.2.1). Catalysed by purine nucleosidase: CDB402_2199.
* Xanthosine <=> Xanthine. Xanthosine + Orthophosphate <=> Xanthine + alpha-D-Ribose 1-phosphate (R02297, EC 2.4.2.1). Catalysed by purine-nucleoside phosphorylase: deoD (CDB402_0187).
* L-Asparagine <=> L-Aspartate. L-Asparagine + H2O <=> L-Aspartate + Ammonia (R00485, EC 3.5.1.1). Catalysed by L-asparaginase: CDB402_0404, ansA (CDB402_1491).
* L-Asparagine <=> L-Aspartate. ATP + L-Aspartate + L-Glutamine + H2O <=> AMP + Diphosphate + L-Asparagine + L-Glutamate (R00578, EC 6.3.5.4). Catalysed by asparagine synthase (glutamine-hydrolysing): ltsA (CDB402_1533).
* (S)-Lactate <=> Pyruvate. (S)-Lactate + NAD+ <=> Pyruvate + NADH + H+ (R00703, EC 1.1.1.27). Catalysed by L-lactate dehydrogenase: ldh1 (CDB402_0341), ldh2 (CDB402_2102).
* Ethanol <=> Acetaldehyde. Ethanol + NAD+ <=> Acetaldehyde + NADH + H+ (R00754, EC 1.1.1.1). Catalysed by alcohol dehydrogenase, propanol-preferring: adhA (CDB402_1966).
* 5-Phosphoribosylamine <=> 5-Phospho-alpha-D-ribose 1-diphosphate. 5-Phosphoribosylamine + Diphosphate + L-Glutamate <=> L-Glutamine + 5-Phospho-alpha-D-ribose 1-diphosphate + H2O (R01072, EC 2.4.2.14). Catalysed by amidophosphoribosyltransferase: purF (CDB402_1785).
* L-Leucine <=> 4-Methyl-2-oxopentanoate. L-Leucine + 2-Oxoglutarate <=> 4-Methyl-2-oxopentanoate + L-Glutamate (R01090, EC 2.6.1.42). Catalysed by branched-chain amino acid aminotransferase: ilvE.
* alpha-D-Glucose <=> beta-D-Glucose (R01602, EC 5.1.3.3). Catalysed by aldose 1-epimerase: CDB402_0887.
* beta-D-Glucose <=> beta-D-Glucose 6-phosphate. ATP + beta-D-Glucose <=> ADP + beta-D-Glucose 6-phosphate (R01600, EC 2.7.1.2). Catalysed by glucokinase: CDB402_0429, glk.
* beta-D-Glucose <=> beta-D-Glucose 6-phosphate. Polyphosphate + beta-D-Glucose <=> Polyphosphate + beta-D-Glucose 6-phosphate (R02187, EC 2.7.1.63). Catalysed by polyphosphate glucokinase: ppgK (CDB402_1315).
* Apo-[acyl-carrier protein] <=> Acyl-carrier protein. CoA + Apo-[acyl-carrier protein] <=> Adenosine 3',5'-bisphosphate + Acyl-carrier protein (R01625, EC 2.7.8.7). Catalysed by holo-[acyl-carrier protein] synthase: acpS (CDB402_1710); enterobactin synthetase component D / holo-[acyl-carrier protein] synthase: pptA.
* alpha-D-Glucose <=> alpha-D-Glucose 6-phosphate. ATP + alpha-D-Glucose <=> ADP + alpha-D-Glucose 6-phosphate (R01786, EC 2.7.1.2). Catalysed by glucokinase: CDB402_0429, glk.
* alpha-D-Glucose <=> alpha-D-Glucose 6-phosphate. Polyphosphate + alpha-D-Glucose <=> Polyphosphate + alpha-D-Glucose 6-phosphate (R02189, EC 2.7.1.63). Catalysed by polyphosphate glucokinase: ppgK.
* N-Acetylornithine <=> N-Acetyl-L-glutamate 5-semialdehyde. N-Acetylornithine + 2-Oxoglutarate <=> N-Acetyl-L-glutamate 5-semialdehyde + L-Glutamate (R02283, EC 2.6.1.11). Catalysed by acetylornithine/N-succinyldiaminopimelate aminotransferase: argD (CDB402_1057).
* (R,R)-Butane-2,3-diol <=> (R)-Acetoin. (R,R)-Butane-2,3-diol + NAD+ <=> (R)-Acetoin + NADH + H+ (R02946, EC 1.1.1.4). Catalysed by (R,R)-butanediol dehydrogenase / meso-butanediol dehydrogenase / diacetyl reductase: CDB402_1998.
* 5-Phosphoribosylamine <=> 5'-Phosphoribosylglycinamide. ATP + 5-Phosphoribosylamine + Glycine <=> ADP + Orthophosphate + 5'-Phosphoribosylglycinamide (R04144, EC 6.3.4.13). Catalysed by phosphoribosylamine---glycine ligase: purD (CDB402_1799).
* 5'-Phosphoribosylglycinamide <=> 5'-Phosphoribosyl-N-formylglycinamide. 10-Formyltetrahydrofolate + 5'-Phosphoribosylglycinamide <=> Tetrahydrofolate + 5'-Phosphoribosyl-N-formylglycinamide (R04325, EC 2.1.2.2). Catalysed by phosphoribosylglycinamide formyltransferase 1: purN (CDB402_0725).
* 5'-Phosphoribosyl-N-formylglycinamide <=> 2-(Formamido)-N1-(5'-phosphoribosyl)acetamidine. ATP + 5'-Phosphoribosyl-N-formylglycinamide + L-Glutamine + H2O <=> ADP + Orthophosphate + 2-(Formamido)-N1-(5'-phosphoribosyl)acetamidine + L-Glutamate (R04463, EC 6.3.5.3). Catalysed by phosphoribosylformylglycinamidine synthase: purL (CDB402_1985).
* 2-(Formamido)-N1-(5'-phosphoribosyl)acetamidine <=> Aminoimidazole ribotide. ATP + 2-(Formamido)-N1-(5'-phosphoribosyl)acetamidine <=> ADP + Orthophosphate + Aminoimidazole ribotide (R04208, EC 6.3.3.1). Catalysed by phosphoribosylformylglycinamidine cyclo-ligase: purM (CDB402_1784).
* Aminoimidazole ribotide <=> 5-Carboxyamino-1-(5-phospho-D-ribosyl)imidazole. ATP + Aminoimidazole ribotide + HCO3- <=> ADP + Orthophosphate + 5-Carboxyamino-1-(5-phospho-D-ribosyl)imidazole (R07404, EC 6.3.4.18). Catalysed by 5-(carboxyamino)imidazole ribonucleotide synthase: purK (CDB402_0577).
* 5-Carboxyamino-1-(5-phospho-D-ribosyl)imidazole <=> 1-(5-Phospho-D-ribosyl)-5-amino-4-imidazolecarboxylate (R07405, EC 5.4.99.18). Catalysed by 5-(carboxyamino)imidazole ribonucleotide mutase: purE (CDB402_0578).
* 1-(5-Phospho-D-ribosyl)-5-amino-4-imidazolecarboxylate <=> 1-(5'-Phosphoribosyl)-5-amino-4-(N-succinocarboxamide)-imidazole. ATP + 1-(5-Phospho-D-ribosyl)-5-amino-4-imidazolecarboxylate + L-Aspartate <=> ADP + Orthophosphate + 1-(5'-Phosphoribosyl)-5-amino-4-(N-succinocarboxamide)-imidazole (R04591, EC 6.3.2.6). Catalysed by phosphoribosylaminoimidazole-succinocarboxamide synthase: purC (CDB402_1794).
* 1-(5'-Phosphoribosyl)-5-amino-4-(N-succinocarboxamide)-imidazole <=> 1-(5'-Phosphoribosyl)-5-amino-4-imidazolecarboxamide. 1-(5'-Phosphoribosyl)-5-amino-4-(N-succinocarboxamide)-imidazole <=> Fumarate + 1-(5'-Phosphoribosyl)-5-amino-4-imidazolecarboxamide (R04559, EC 4.3.2.2). Catalysed by adenylosuccinate lyase: purB (CDB402_1795).
* 1-(5'-Phosphoribosyl)-5-amino-4-imidazolecarboxamide <=> 1-(5'-Phosphoribosyl)-5-formamido-4-imidazolecarboxamide. 10-Formyltetrahydrofolate + 1-(5'-Phosphoribosyl)-5-amino-4-imidazolecarboxamide <=> Tetrahydrofolate + 1-(5'-Phosphoribosyl)-5-formamido-4-imidazolecarboxamide (R04560, EC 2.1.2.3). Catalysed by phosphoribosylaminoimidazolecarboxamide formyltransferase / IMP cyclohydrolase: purH.
* 5'-Phosphoribosylglycinamide <=> 5'-Phosphoribosyl-N-formylglycinamide. Formate + ATP + 5'-Phosphoribosylglycinamide <=> ADP + Orthophosphate + 5'-Phosphoribosyl-N-formylglycinamide (R06974, EC 6.3.1.21). Catalysed by phosphoribosylglycinamide formyltransferase 2: purT (CDB402_1912).
* 2-Octaprenyl-6-methoxy-1,4-benzoquinone <=> 2-Octaprenyl-3-methyl-6-methoxy-1,4-benzoquinone. 2-Octaprenyl-6-methoxy-1,4-benzoquinone + S-Adenosyl-L-methionine <=> 2-Octaprenyl-3-methyl-6-methoxy-1,4-benzoquinone + S-Adenosyl-L-homocysteine (R04990). Catalysed by demethylmenaquinone methyltransferase / 2-methoxy-6-polyprenyl-1,4-benzoquinol methylase: ubiE.
* meso-2,3-Butanediol <=> (S)-Acetoin. meso-2,3-Butanediol + NAD+ <=> (S)-Acetoin + NADH + H+ (R10504, EC 1.1.1.-). Catalysed by (R,R)-butanediol dehydrogenase / meso-butanediol dehydrogenase / diacetyl reductase: CDB402_1998.
* Very-long-chain acyl-CoA <=> Very-long-chain alpha-carboxyacyl-CoA. ATP + Very-long-chain acyl-CoA + HCO3- <=> ADP + Orthophosphate + Very-long-chain alpha-carboxyacyl-CoA (R13256, EC 6.4.1.-). Catalysed by acetyl-CoA/propionyl-CoA/long-chain acyl-CoA carboxylase, biotin carboxylase, biotin carboxyl carrier protein: accBC; long-chain acyl-CoA carboxylase carboxyl transferase subunit: pccB2 (CDB402_2049); propionyl-CoA/long-chain acyl-CoA carboxylase carboxyl transferase subunit: accD1, pccB1; acyl-CoA carboxylase epsilon subunit: CDB402_0572.
* Meromycolic acid <=> Meromycoloyl-[acp Pks13]. ATP + Meromycolic acid + Acyl-carrier protein <=> AMP + Diphosphate + Meromycoloyl-[acp Pks13] (R13274, EC 6.2.1.-). Catalysed by fatty acyl-AMP ligase FadD32: fadD1 (CDB402_2051).
* Trehalose mycolic-beta-ketoester <=> Trehalose monomycolate. Trehalose monomycolate + NADP+ <=> Trehalose mycolic-beta-ketoester + NADPH + H+ (R13276). Catalysed by mycolic acid reductase: cmrA (CDB402_1700).
* Trehalose monomycolate <=> Trehalose dimycolate + alpha,alpha-Trehalose. 2 Trehalose monomycolate <=> alpha,alpha-Trehalose + Trehalose dimycolate (R13277, EC 2.3.1.122). Catalysed by diacylglycerol O-acyltransferase / trehalose O-mycolyltransferase / mycolyltransferase Ag85: cmtB.
* Links Sinigrin and Sinigrin-6-phosphate. Sinigrin + Protein N(pi)-phospho-L-histidine <=> Sinigrin-6-phosphate + Protein histidine (R13791, EC 2.7.1.-). Catalysed by beta-glucoside PTS system EIICBA component: ptsG (CDB402_1038).
* UDP-glucose <=> D-Glucose 1-phosphate. UTP + D-Glucose 1-phosphate <=> Diphosphate + UDP-glucose (R00289, EC 2.7.7.9). Catalysed by UTP--glucose-1-phosphate uridylyltransferase: galU (CDB402_0747).
* Sucrose <=> D-Fructose. Sucrose + H2O <=> D-Fructose + D-Glucose (R00801, EC 3.2.1.20, 3.2.1.26). Catalysed by alpha-glucosidase: CDB402_0441; beta-fructofuranosidase: CDB402_0865.
* UDP-glucose <=> alpha,alpha'-Trehalose 6-phosphate. UDP-glucose + alpha-D-Glucose 6-phosphate <=> UDP + alpha,alpha'-Trehalose 6-phosphate (R02737, EC 2.4.1.15). Catalysed by trehalose 6-phosphate synthase: otsA (CDB402_1812).
* alpha,alpha'-Trehalose 6-phosphate <=> alpha,alpha-Trehalose. alpha,alpha'-Trehalose 6-phosphate + H2O <=> alpha,alpha-Trehalose + Orthophosphate (R02778, EC 3.1.3.12). Catalysed by trehalose 6-phosphate phosphatase: otsB (CDB402_1814).
* Enzyme N6-(dihydrolipoyl)lysine + NAD+ <=> Enzyme N6-(lipoyl)lysine + NADH + H+ (R07618, EC 1.8.1.4). Catalysed by dihydrolipoyl dehydrogenase: lpd.

Other genes on the map
* pks13 (CDB402_2050): polyketide synthase involved in mycolic acid biosynthesis [K12437]

The pathway described above: Biosynthesis of secondary metabolites - Corynebacterium diphtheriae INCA 402
KEGG pathway cdh01110

Modules complete in this genome
* Valine/isoleucine biosynthesis, pyruvate => valine / 2-oxobutanoate => isoleucine (M00019)
* Cysteine biosynthesis, serine => cysteine (M00021)
* Shikimate pathway, phosphoenolpyruvate + erythrose-4P => chorismate (M00022)
* Tryptophan biosynthesis, chorismate => tryptophan (M00023)
* C10-C20 isoprenoid biosynthesis, bacteria (M00364)
* C10-C20 isoprenoid biosynthesis, archaea (M00365)
* Histidine biosynthesis, PRPP => histidine (M00026)
* Threonine biosynthesis, aspartate => homoserine => threonine (M00018)
* C5 isoprenoid biosynthesis, non-mevalonate pathway (M00096)
* Leucine biosynthesis, 2-oxoisovalerate => 2-oxoisocaproate (M00432)
* dTDP-L-Rha biosynthesis, Glc-1P => dTDP-L-Rha (M00793)

Related pathways
* Glycolysis / Gluconeogenesis; Citrate cycle (TCA cycle); Pentose phosphate pathway; Ascorbate and aldarate metabolism; Ubiquinone and other terpenoid-quinone biosynthesis; Arginine biosynthesis; Purine metabolism; Alanine, aspartate and glutamate metabolism; Glycine, serine and threonine metabolism; Monobactam biosynthesis; Cysteine and methionine metabolism; Valine, leucine and isoleucine degradation; Valine, leucine and isoleucine biosynthesis; Lysine biosynthesis; Carbapenem biosynthesis; Histidine metabolism; Tryptophan metabolism; Phenylalanine, tyrosine and tryptophan biosynthesis; Novobiocin biosynthesis; Cyanoamino acid metabolism; Starch and sucrose metabolism; Streptomycin biosynthesis; Polyketide sugar unit biosynthesis; Acarbose and validamycin biosynthesis; Glycerophospholipid metabolism; Glyoxylate and dicarboxylate metabolism; Butanoate metabolism; Riboflavin metabolism; Pantothenate and CoA biosynthesis; Porphyrin metabolism; Terpenoid backbone biosynthesis; Biosynthesis of siderophore group nonribosomal peptides
